One subsystem of IAI1 (AuReMe/MeneVal), a genome-scale metabolic model of an organism or community that the file does not name: 9 reactions and 15 genes.

reaction | equation | compartment | EC | gene rule | PMID
aspartate-semialdehyde dehydrogenase, NAD(P)-binding | NADP+ + L-aspartate 4-semialdehyde + phosphate ⇌ L-aspartyl-4-phosphate + NADPH + H+ | cytosol | - | (ECIAI1_2396) or (ECIAI1_3579) | -
fused aspartokinase I; homoserine dehydrogenase I | L-aspartate + ATP → L-aspartyl-4-phosphate + ADP | cytosol | - | (ECIAI1_4149) or (ECIAI1_0002) or (ECIAI1_4249) or (ECIAI1_2509) | -
dihydrodipicolinate synthase | pyruvate + L-aspartate 4-semialdehyde → (2S,4S)-4-hydroxy-2,3,4,5-tetrahydrodipicolinate + H2O + H+ | cytosol | - | ECIAI1_2529 | -
dihydrodipicolinate reductase | (2S,4S)-4-hydroxy-2,3,4,5-tetrahydrodipicolinate + NAD(P)H + H+ → (S)-2,3,4,5-tetrahydrodipicolinate + NAD(P)+ + H2O | cytosol | - | ECIAI1_0032 | -
2,3,4,5-tetrahydropyridine-2-carboxylate N-succinyltransferase | H2O + succinyl-CoA + (S)-2,3,4,5-tetrahydrodipicolinate → N-succinyl-2-amino-6-ketopimelate + CoA | cytosol | - | ECIAI1_0163 | -
bifunctional acetylornithine aminotransferase and succinyldiaminopimelate aminotransferase | N-succinyl-2-amino-6-ketopimelate + L-glutamate → 2-oxoglutarate + N-succinyl-L,L-2,6-diaminopimelate | cytosol | - | (ECIAI1_3498) or (ECIAI1_1809) | -
N-succinyl-diaminopimelate deacylase | H2O + N-succinyl-L,L-2,6-diaminopimelate → L,L-diaminopimelate + succinate | cytosol | - | (ECIAI1_2520) or (ECIAI1_2992) | -
diaminopimelate epimerase | L,L-diaminopimelate ⇌ meso-diaminopimelate | cytosol | - | ECIAI1_4000 | -
diaminopimelate decarboxylase, PLP-binding | meso-diaminopimelate + H+ → L-lysine + CO2 | cytosol | - | ECIAI1_2948 | -

Genes: ECIAI1_2396, ECIAI1_3579, ECIAI1_4149, ECIAI1_0002, ECIAI1_4249, ECIAI1_2509, ECIAI1_2948, ECIAI1_4000, ECIAI1_2529, ECIAI1_0032, ECIAI1_2520, ECIAI1_2992, ECIAI1_3498, ECIAI1_1809, ECIAI1_0163

Subsystem: L-lysine biosynthesis I